Reactions with no subsystem in Streptococcus thermophilus (part 2 of 2)
Subsystem of . (ModelSEED/MicrobiomeNotebooks), a genome-scale metabolic model of Streptococcus thermophilus. It holds 239 reactions and 205 genes.

reaction | equation | compartment | EC | gene rule | PMID
guanylate kinase (GMP:dATP) | H+ + dATP + GMP <-> GDP + dADP | cytosol | - | KJODLM_08420 | -
3-hydroxyacyl-[acyl-carrier-protein] dehydratase (n-C12:1) | (R)-3-hydroxy-cis-dodec-5-enoyl-[acyl-carrier protein] <-> H2O + trans-3-cis-5-dodecenoyl-[acyl-carrier protein] | cytosol | 4.2.1.61 | KJODLM_02525 | -
murein D,D-carboxypeptidase (murein5p4p) (periplasm) | H2O + two linked disacharide pentapeptide and tetrapeptide murein units (uncrosslinked, middle of chain) <-> D-Alanine + two linked disacharide tetrapeptide murein units (uncrosslinked, middle of chain) | cytosol | 3.4.16.4 | KJODLM_00625 or KJODLM_00630 or KJODLM_00635 or KJODLM_00805 or KJODLM_06455 or KJODLM_06460 or KJODLM_06465 or KJODLM_06670 | -
myristoyl-lipoteichoic acid synthesis (n=24), unlinked, D-alanine substituted | 24 ATP + 24 D-Alanine + Myristoyllipoteichoic acid (n=24), linked, unsubstituted -> 24 PPi + 24 AMP + 50 H+ + Myristoyllipoteichoic acid (n=24), linked, D-alanine substituted | cytosol | - | KJODLM_05080 | -
isopentadecanoyl-lipoteichoic acid synthesis (n=24), unlinked, D-alanine substituted | 24 ATP + 24 D-Alanine + Isopentadecanoyllipoteichoic acid (n=24), linked, unsubstituted -> 24 PPi + 24 AMP + 48 H+ + Isopentadecanoyllipoteichoic acid (n=24), linked, D-alanine substituted | cytosol | - | KJODLM_05080 | -
isotetradecanoyl-lipoteichoic acid synthesis (n=24), unlinked, D-alanine substituted | 24 ATP + 24 D-Alanine + Isotetradecanoyllipoteichoic acid (n=24), linked, unsubstituted -> 24 PPi + 24 AMP + 48 H+ + Isotetradecanoyllipoteichoic acid (n=24), linked, D-alanine substituted | cytosol | - | KJODLM_05080 | -
palmitoyl-lipoteichoic acid synthesis (n=24), unlinked, D-alanine substituted | 24 ATP + 24 D-Alanine + Palmitoyllipoteichoic acid (n=24), linked, unsubstituted -> 24 PPi + 24 AMP + 48 H+ + Palmitoyllipoteichoic acid (n=24), linked, D-alanine substituted | cytosol | - | KJODLM_05080 | -
isohexadecanoyl-lipoteichoic acid synthesis (n=24), unlinked, D-alanine substituted | 24 ATP + 24 D-Alanine + Isohexadecanoyllipoteichoic acid (n=24), linked, unsubstituted -> 24 PPi + 24 AMP + 48 H+ + Isohexadecanoyllipoteichoic acid (n=24), linked, D-alanine substituted | cytosol | - | KJODLM_05080 | -
anteisopentadecanoyl-lipoteichoic acid synthesis (n=24), unlinked, D-alanine substituted | 24 ATP + 24 D-Alanine + Anteisopentadecanoyllipoteichoic acid (n=24), linked, unsubstituted -> 24 PPi + 24 AMP + 47 H+ + Anteisopentadecanoyllipoteichoic acid (n=24), linked, D-alanine substituted | cytosol | - | KJODLM_05080 | -
D-alanine-poly(phosphoribitol) ligase | 45 ATP + 45 D-Alanine + Prenol-45n teichoic acid -> 45 PPi + 45 AMP + 90 H+ + Prenol-45n teichoic acid-alanine substituted | cytosol | 6.1.1.13 | KJODLM_05080 and KJODLM_05070 and KJODLM_05065 | -
isoheptadecanoyl-lipoteichoic acid synthesis (n=24), unlinked, D-alanine substituted | 24 ATP + 24 D-Alanine + Isoheptadecanoyllipoteichoic acid (n=24), linked, unsubstituted -> 24 PPi + 24 AMP + 48 H+ + Isoheptadecanoyllipoteichoic acid (n=24), linked, D-alanine substituted | cytosol | - | KJODLM_05080 | -
murein D,D-carboxypeptidase (murein5px4p) (periplasm) | H2O + two disacharide linked murein units, pentapeptide crosslinked tetrapeptide (A2pm->D-ala) (middle of chain) <-> D-Alanine + two disacharide linked murein units, tetrapeptide corsslinked tetrapeptide (A2pm->D-ala) (middle of chain) | cytosol | 3.4.16.4 | KJODLM_00625 or KJODLM_00630 or KJODLM_00635 or KJODLM_00805 or KJODLM_06455 or KJODLM_06460 or KJODLM_06465 or KJODLM_06670 | -
anteisoheptadecanoyl-lipoteichoic acid synthesis (n=24), unlinked, D-alanine substituted | 24 ATP + 24 D-Alanine + Anteisoheptadecanoyllipoteichoic acid (n=24), linked, unsubstituted -> 24 PPi + 24 AMP + 48 H+ + Anteisoheptadecanoyllipoteichoic acid (n=24), linked, D-alanine substituted | cytosol | - | KJODLM_05080 | -
stearoyl-lipoteichoic acid synthesis (n=24), unlinked, D-alanine substituted | 24 ATP + 24 D-Alanine + Stearoyllipoteichoic acid (n=24), linked, unsubstituted -> 24 PPi + 24 AMP + 48 H+ + Stearoyllipoteichoic acid (n=24), linked, D-alanine substituted | cytosol | - | KJODLM_05080 | -
murein D,D-endopeptidase (murein4px4p) (periplasm) | H2O + two disacharide linked murein units, tetrapeptide corsslinked tetrapeptide (A2pm->D-ala) (middle of chain) <-> two linked disacharide tetrapeptide murein units (uncrosslinked, middle of chain) | cytosol | - | KJODLM_00625 or KJODLM_00630 or KJODLM_00635 or KJODLM_00805 or KJODLM_06455 or KJODLM_06460 or KJODLM_06465 or KJODLM_06670 | -
7-methyl-3-oxo-octanoyl-ACP:NADP+ oxidoreductase | NADPH + H+ + 7-methyl-3-oxo-octanoyl-ACP <-> NADP + 7-methyl-3-hydroxy-octanoyl-ACP | cytosol | 1.1.1.0 | KJODLM_02510 | -
7-methyl-3-hydroxy-octanoyl-ACP hydro-lyase | 7-methyl-3-hydroxy-octanoyl-ACP <-> H2O + 7-methyl-trans-oct-2-enoyl-ACP | cytosol | 4.2.1.0 | KJODLM_02525 | -
aminopeptidase | H2O + Ala-Leu -> L-Alanine + L-Leucine | cytosol | 3.4.13.18 | KJODLM_09005 or KJODLM_10140 | -
14-methyl-3-oxo-pentadecanoyl-ACP:NADP+ oxidoreductase | NADPH + H+ + 14-methyl-3-oxo-pentadecanoyl-ACP <-> NADP + 14-methyl-3-hydroxy-pentadecanoyl-ACP | cytosol | 1.1.1.0 | KJODLM_02510 | -
dTDP-6-deoxy-L-mannose:NADP+ 4-oxidoreductase | NADP + GDP-L-rhamnose <-> NADPH + H+ + GDP-4-oxo-L-rhamnose | cytosol | 1.1.1.133 | KJODLM_08635 | -
6-methyl-3-oxo-octanoyl-ACP:NADP+ oxidoreductase | NADPH + H+ + 6-methyl-3-oxo-octanoyl-ACP <-> NADP + 6-methyl-3-hydroxy-octanoyl-ACP | cytosol | 1.1.1.0 | KJODLM_02510 | -
N-Acetyl-D-glucosamine(anhydrous)N-Acetylmuramyl-tripeptide amidase | H2O + N-Acetyl-D-glucosamine(anhydrous)N-Acetylmuramyl-tripeptide <-> L-alanine-D-glutamate-meso-2,6-diaminoheptanedioate + N-Acetyl-D-glucosamine(anhydrous)N-Acetylmuramic acid | cytosol | - | KJODLM_03150 or KJODLM_04745 or KJODLM_06400 or KJODLM_06405 or KJODLM_06410 | -
anhydrous-N-Acetylmuramyl-tripeptide amidase | H2O + 1,6-anhydrous-N-Acetylmuramyl-tripeptide <-> L-alanine-D-glutamate-meso-2,6-diaminoheptanedioate + 1,6-anhydrous-N-Acetylmuramate | cytosol | - | KJODLM_03150 or KJODLM_04745 or KJODLM_06400 or KJODLM_06405 or KJODLM_06410 | -
anhydrous-N-Acetylmuramyl-tetrapeptide amidase | H2O + 1,6-anhydrous-N-Acetylmuramyl-tetrapeptide <-> L-alanine-D-glutamate-meso-2,6-diaminoheptanedioate-D-alanine + 1,6-anhydrous-N-Acetylmuramate | cytosol | - | KJODLM_03150 or KJODLM_04745 or KJODLM_06400 or KJODLM_06405 or KJODLM_06410 | -
N-Acetyl-D-glucosamine(anhydrous)N-Acetylmuramyl-tetrapeptide amidase | H2O + N-Acetyl-D-glucosamine(anhydrous)N-Acetylmuramyl-tetrapeptide <-> L-alanine-D-glutamate-meso-2,6-diaminoheptanedioate-D-alanine + N-Acetyl-D-glucosamine(anhydrous)N-Acetylmuramic acid | cytosol | - | KJODLM_03150 or KJODLM_04745 or KJODLM_06400 or KJODLM_06405 or KJODLM_06410 | -
12-methyl-3-oxo-tetra-decanoyl-ACP:NADP+ oxidoreductase | NADPH + H+ + 12-methyl-3-oxo-tetra-decanoyl-ACP <-> NADP + 12-methyl-3-hydroxy-tetra-decanoyl-ACP | cytosol | 1.1.1.0 | KJODLM_02510 | -
isohexadecanoyl-Diacylglycerol kinase | ATP + 1,2-Diisohexadecanoyl-sn-glycerol -> ADP + 1,2-diisohexadecanoyl-sn-glycerol 3-phosphate | cytosol | 2.7.1.107 | KJODLM_04015 or KJODLM_08985 | -
isohexadecanoyl-phosphatidate cytidylyltransferase | CTP + 1,2-diisohexadecanoyl-sn-glycerol 3-phosphate -> PPi + H+ + CDP-1,2-diisohexadecanoylglycerol | cytosol | 2.7.7.41 | KJODLM_01540 | -
Lysophospholipase L2 (2-acylglycerophosphoglycerol, n-C14:1) | H2O + 2-Acyl-sn-glycero-3-phosphoglycerol tetradec-7-enoyl -> H+ + Glycerophosphoglycerol + tetradecenoate | cytosol | 3.1.1.5 | KJODLM_03970 or KJODLM_06475 | -
diacylglycerol kinase (n-C18:0) | ATP + 1,2-Diacyl-sn-glycerol dioctadecanoyl -> ADP + 1,2-dioctadecanoyl-sn-glycerol 3-phosphate | cytosol | 2.7.1.107 | KJODLM_04015 or KJODLM_08985 | -
CDP-diacylglycerol synthetase (n-C18:0) | CTP + 1,2-dioctadecanoyl-sn-glycerol 3-phosphate -> PPi + H+ + CDP-1,2-dioctadecanoylglycerol | cytosol | 2.7.7.41 | KJODLM_01540 | -
14-methyl-3-oxo-hexa-decanoyl-ACP:NADP+ oxidoreductase | NADPH + H+ + 14-methyl-3-oxo-hexa-decanoyl-ACP <-> NADP + 14-methyl-3-hydroxy-hexa-decanoyl-ACP | cytosol | 1.1.1.0 | KJODLM_02510 | -
14-methyl-3-hydroxy-hexa-decanoyl-ACP hydro-lyase | 14-methyl-3-hydroxy-hexa-decanoyl-ACP <-> H2O + 14-methyl-trans-hexa-dec-2-enoyl-ACP | cytosol | 4.2.1.0 | KJODLM_02525 | -
Adenosine 3',5'-bisphosphate 3'-phosphohydrolase | H2O + Adenosine 3-5-bisphosphate -> Phosphate + AMP | cytosol | 3.1.3.7 | KJODLM_05000 | -
NADH:hydrogen-peroxide oxidoreductase | NADH + H2O2 + H+ -> 2 H2O + NAD | cytosol | 1.11.1.1 | KJODLM_07525 | -
3-Phospho-D-glyceroyl phosphate phosphohydrolase | H2O + 1,3-Bisphospho-D-glycerate -> Phosphate + H+ + 3-Phosphoglycerate | cytosol | 3.6.1.7 | KJODLM_01775 | -
11-methyl-3-oxo-dodecanoyl-ACP:NADP+ oxidoreductase | NADPH + H+ + 11-methyl-3-oxo-dodecanoyl-ACP <-> NADP + 11-methyl-3-hydroxy-dodecanoyl-ACP | cytosol | 1.1.1.0 | KJODLM_02510 | -
11-methyl-3-hydroxy-dodecanoyl-ACP hydro-lyase | 11-methyl-3-hydroxy-dodecanoyl-ACP <-> H2O + 11-methyl-trans-dodec-2-enoyl-ACP | cytosol | 4.2.1.0 | KJODLM_02525 | -
15-methyl-3-oxo-hexa-decanoyl-ACP:NADP+ oxidoreductase | NADPH + H+ + 15-methyl-3-oxo-hexa-decanoyl-ACP <-> NADP + 15-methyl-3-hydroxy-hexa-decanoyl-ACP | cytosol | 1.1.1.0 | KJODLM_02510 | -
15-methyl-3-hydroxy-hexa-decanoyl-ACP hydro-lyase | 15-methyl-3-hydroxy-hexa-decanoyl-ACP <-> H2O + 15-methyl-trans-hexa-dec-2-enoyl-ACP | cytosol | 4.2.1.0 | KJODLM_02525 | -
ATP:D-fructose 6-phosphotransferase | ATP + D-Fructose -> ADP + H+ + D-fructose-6-phosphate | cytosol | 2.7.1.1, 2.7.1.4 | KJODLM_10100 | -
D-mannose-6-phosphate aldose-ketose-isomerase | D-mannose-6-phosphate <-> D-fructose-6-phosphate | cytosol | 5.3.1.8 | KJODLM_07855 or KJODLM_07860 or KJODLM_10095 or KJODLM_10095 | -
D-glucose-6-phosphate aldose-ketose-isomerase | D-glucose-6-phosphate <-> D-fructose-6-phosphate | cytosol | 5.3.1.9 | KJODLM_01520 | -
Arbutin 6-phosphate glucohydrolase | H2O + Arbutin-6P <-> D-glucose-6-phosphate + Quinol | cytosol | 3.2.1.86 | KJODLM_06495 or KJODLM_06500 or KJODLM_09470 | -
myo-Inositol-1-phosphate synthase | D-glucose-6-phosphate -> Inositol 1-phosphate | cytosol | - | - | -
6-phospho-beta-glucosidase | H2O + Salicin-6P -> D-glucose-6-phosphate + Saligenin | cytosol | - | KJODLM_06495 or KJODLM_06500 or KJODLM_09470 | -
isoheptadecanoyl-Diacylglycerol kinase | ATP + 1,2-Diisoheptadecanoyl-sn-glycerol <-> ADP + 1,2-diisoheptadecanoyl-sn-glycerol 3-phosphate | cytosol | 2.7.1.107 | KJODLM_04015 or KJODLM_08985 | -
isoheptadecanoyl-phosphatidate cytidylyltransferase | CTP + 1,2-diisoheptadecanoyl-sn-glycerol 3-phosphate -> PPi + H+ + CDP-1,2-diisoheptadecanoylglycerol | cytosol | 2.7.7.41 | KJODLM_01540 | -
3-hydroxyacyl-[acyl-carrier-protein] dehydratase (n-C18:0) | R-3-Hydroxyoctadecanoyl-acyl-carrierprotein- <-> H2O + trans-octadec-2-enoyl-[acyl-carrier protein] | cytosol | 4.2.1.61 | KJODLM_02525 | -
enoyl-[acyl-carrier-protein] reductase (NADH) (n-C18:0) | NADH + H+ + trans-octadec-2-enoyl-[acyl-carrier protein] <-> NAD + Octadecanoyl-ACP | cytosol | 1.3.1.9 | KJODLM_02500 | -
2-Acetolactate methylmutase | ALCTT <-> 2-Oxo-3-hydroxyisovalerate | cytosol | 5.4.99.3 | KJODLM_10990 | -
3-Oxooctodecanoyl-ACP:malonyl-[acyl-carrier-protein] C-acyltransferase (decarboxylating) | hexadecanoyl-acp + Malonyl-acyl-carrierprotein- -> CO2 + ACP + 3-Oxooctodecanoyl-ACP | cytosol | 2.3.1.0 | KJODLM_02515 | -
3-Hydroxyoctodecanoyl-ACP:NADP+ oxidoreductase | NADPH + H+ + 3-Oxooctodecanoyl-ACP <-> NADP + 3-Hydroxyoctodecanoyl-ACP | cytosol | 1.1.1.0 | KJODLM_02510 or KJODLM_02510 | -
trans-Octodec-2-enoyl-ACP hydro-lyase | 3-Hydroxyoctodecanoyl-ACP <-> H2O + trans-Octodec-2-enoyl-ACP | cytosol | 4.2.1.0 | KJODLM_02525 | -
isopentadecanoyl-lipoteichoic acid synthesis (n=24), linked, N-acetylglucosamine substituted | 24 UDP-N-acetylglucosamine + Isopentadecanoyllipoteichoic acid (n=24), linked, unsubstituted <-> 24 UDP + Isopentadecanoyllipoteichoic acid (n=24), linked, N-acetyl-D-glucosamine | cytosol | 2.7.8.- | KJODLM_01355 | -
anteisopentadecanoyl-Diacylglycerol kinase | ATP + 1,2-Dianteisopentadecanoyl-sn-glycerol <-> ADP + 1,2-dianteisopentadecanoyl-sn-glycerol 3-phosphate | cytosol | 2.7.1.107 | KJODLM_04015 or KJODLM_08985 | -
anteisopentadecanoyl-phosphatidate cytidylyltransferase | CTP + 1,2-dianteisopentadecanoyl-sn-glycerol 3-phosphate -> PPi + H+ + CDP-1,2-dianteisopentadecanoylglycerol | cytosol | 2.7.7.41 | KJODLM_01540 | -
9-methyl-3-oxo-decanoyl-ACP:NADP+ oxidoreductase | NADPH + H+ + 9-methyl-3-oxo-decanoyl-ACP <-> NADP + 9-methyl-3-hydroxy-decanoyl-ACP | cytosol | 1.1.1.0 | KJODLM_02510 | -
DNA synthesis | 0.516638 dATP + 0.516638 dCTP + 0.516638 dGTP + 0.516638 TTP -> DNA + 2.06655 PPi | cytosol | - | KJODLM_07085 and KJODLM_00005 and KJODLM_03110 and (KJODLM_00375 or KJODLM_08660 or KJODLM_10045) and KJODLM_00555 and (KJODLM_04180 or KJODLM_05570 or KJODLM_10215 or KJODLM_10860) and KJODLM_04855 and KJODLM_07605 and KJODLM_08410 and KJODLM_08660 and KJODLM_00010 and KJODLM_07515 and KJODLM_01845 and (KJODLM_08815 or KJODLM_08820) and KJODLM_09310 and KJODLM_05835 and KJODLM_01850 and KJODLM_06900 and (KJODLM_02130 or KJODLM_04160) and KJODLM_07035 | -
Lysophospholipase L2 (2-acylglycerophosphoethanolamine, n-C14:1) | H2O + 2-Acyl-sn-glycero-3-phosphoethanolamine tetradec-7-enoyl -> H+ + Glycerophosphoethanolamine + tetradecenoate | cytosol | 3.1.1.5 | KJODLM_03970 or KJODLM_06475 | -
Glycerone phosphate phosphohydrolase (alkaline optimum) | H2O + Glycerone-phosphate -> Phosphate + Glycerone | cytosol | 3.1.3.1, 3.1.3.2 | KJODLM_04405 | -
Lysophospholipase L1 (2-acylglycerophosphoethanolamine, n-C18:0) (periplasm) | H2O + H+ + L-2-Lysophosphatidylethanolamine -> Glycerophosphoethanolamine + ocdca | cytosol | 3.1.1.5 | KJODLM_03970 or KJODLM_06475 | -
stearoyl-lipoteichoic acid synthesis (n=24), linked, N-acetylglucosamine substituted | 24 UDP-N-acetylglucosamine + Stearoyllipoteichoic acid (n=24), linked, unsubstituted <-> 24 UDP + Stearoyllipoteichoic acid (n=24), linked, N-acetyl-D-glucosamine | cytosol | 2.7.8.- | KJODLM_01355 | -
Dihydrolipoamide:NAD+ oxidoreductase | NAD + Dihydrolipoamide <-> NADH + H+ + Lipoamide | cytosol | 1.8.1.4 | KJODLM_06415 or KJODLM_03665 | -
isohexadecanoyl-lipoteichoic acid synthesis (n=24), linked, N-acetylglucosamine substituted | 24 UDP-N-acetylglucosamine + Isohexadecanoyllipoteichoic acid (n=24), linked, unsubstituted <-> 24 UDP + Isohexadecanoyllipoteichoic acid (n=24), linked, N-acetyl-D-glucosamine | cytosol | 2.7.8.- | KJODLM_01355 | -
Lysophospholipase L2 (2-acylglycerophosphotidate, n-C14:1) | H2O + 2-tetradec-7-enoyl-sn-glycerol 3-phosphate -> 2 H+ + Glycerol-3-phosphate + tetradecenoate | cytosol | 3.1.1.5 | KJODLM_03970 or KJODLM_06475 | -
murein D,D-endopeptidase (murein4px4px4p) (periplasm) | H2O + three disacharide linked murein units (tetrapeptide crosslinked tetrapeptide (A2pm->D-ala) & tetrapeptide corsslinked tetrapeptide (A2pm->D-ala)) (middle of chain) <-> three disacharide linked murein units (tetrapeptide crosslinked tetrapeptide (A2pm->D-ala), one uncrosslinked tetrapaptide) (middle of chain) | cytosol | - | KJODLM_00625 or KJODLM_00630 or KJODLM_00635 or KJODLM_00805 or KJODLM_06455 or KJODLM_06460 or KJODLM_06465 or KJODLM_06670 | -
diacylglycerol kinase (n-C12:0) | ATP + 1,2-Diacyl-sn-glycerol didodecanoyl -> ADP + 1,2-didodecanoyl-sn-glycerol 3-phosphate | cytosol | 2.7.1.107 | KJODLM_04015 or KJODLM_08985 | -
CDP-diacylglycerol synthetase (n-C12:0) | CTP + 1,2-didodecanoyl-sn-glycerol 3-phosphate -> PPi + H+ + CDP-1,2-didodecanoylglycerol | cytosol | 2.7.7.41 | KJODLM_01540 | -
6-methyl-3-oxo-heptanoyl-ACP:NADP+ oxidoreductase | NADPH + H+ + 6-methyl-3-oxo-heptanoyl-ACP <-> NADP + 6-methyl-3-hydroxy-heptanoyl-ACP | cytosol | 1.1.1.0 | KJODLM_02510 | -
6-phospho-beta-D-glucosyl-(1->4)-D-glucose 6-phosphoglucohydrolase | H2O + cellobiose 6-phoshate -> D-Glucose + D-glucose-6-phosphate | cytosol | 3.2.1.86 | KJODLM_06495 or KJODLM_06500 or KJODLM_09470 | -
Undecaprenyl-diphospho-N-acetylmuramoyl-(N-acetylglucosamine)- | ATP + NH3 + Undecaprenyl-diphospho-N-acetylmuramoyl--N-acetylglucosamine-L-ala-D-glu-meso-2-6-diaminopimeloyl-D-ala-D-ala -> ADP + Phosphate + H+ + Undecaprenyl-diphospho-N-acetylmuramoyl-(N-acetylglucosamine)-L-alanyl-D-glutaminyl-meso-2,6-diaminopimeloyl-D-alanyl-D-alanine | cytosol | 6.3.1.2 | KJODLM_10465 | -
Peptidoglycan subunit synthesis | Undecaprenyl-diphospho-N-acetylmuramoyl--N-acetylglucosamine-L-ala-D-glu-meso-2-6-diaminopimeloyl-D-ala-D-ala + Peptidoglycan polymer (n-1 subunits) <-> Bactoprenyl diphosphate + Peptidoglycan polymer (n subunits) | cytosol | - | KJODLM_01620 or KJODLM_01700 or KJODLM_10980 | -
mRNA synthesis | 0.400316 CTP + 0.645033 GTP + 0.432248 UTP + 0.524271 ATP -> mRNA + 2.00187 PPi | cytosol | - | KJODLM_08655 and (KJODLM_10970 or KJODLM_10975) and KJODLM_10690 and KJODLM_07610 and KJODLM_06835 and KJODLM_11245 and KJODLM_06830 and KJODLM_02230 | -
adenylate kinase (Inorganic triphosphate) | AMP + Triphosphate <-> ADP + PPi | cytosol | - | KJODLM_11270 | -
3-hydroxyacyl-[acyl-carrier-protein] dehydratase (n-C14:1) | (R)-3-hydroxy-cis-myristol-7-eoyl-[acyl-carrier protein] <-> H2O + trans-3-cis-7-myristoleoyl-[acyl-carrier protein] | cytosol | 4.2.1.61 | KJODLM_02525 | -
8-methyl-3-oxo-decanoyl-ACP:NADP+ oxidoreductase | NADPH + H+ + 8-methyl-3-oxo-decanoyl-ACP <-> NADP + 8-methyl-3-hydroxy-decanoyl-ACP | cytosol | 1.1.1.0 | KJODLM_02510 | -
Acetamide amidohydrolase | H2O + Acetamide -> NH3 + Acetate | cytosol | 3.5.1.4 | KJODLM_02975 | -
4-methyl-3-oxo-hexanoyl-ACP:NADP+ oxidoreductase | NADPH + H+ + 4-methyl-3-oxo-hexanoyl-ACP <-> NADP + 4-methyl-3-hydroxy-hexanoyl-ACP | cytosol | 1.1.1.0 | KJODLM_02510 | -
4-methyl-3-hydroxy-hexanoyl-ACP hydro-lyase | 4-methyl-3-hydroxy-hexanoyl-ACP <-> H2O + 4-methyl-trans-hex-2-enoyl-ACP | cytosol | 4.2.1.0 | KJODLM_02525 | -
myristoyl-lipoteichoic acid synthesis (n=24), linked, N-acetylglucosamine substituted | 24 UDP-N-acetylglucosamine + Myristoyllipoteichoic acid (n=24), linked, unsubstituted <-> 24 UDP + Myristoyllipoteichoic acid (n=24), linked, N-acetyl-D-glucosamine | cytosol | 2.7.8.- | KJODLM_01355 | -
protein-dithiol:NADP+ oxidoreductase | NADP + Protein dithiol <-> NADPH + H+ + Protein disulfide | cytosol | 1.8.1.8 | KJODLM_09805 or KJODLM_09840 | -
Cystathionine L-homocysteine-lyase (deaminating) | H2O + Cystathionine -> NH3 + Pyruvate + Homocysteine | cytosol | 4.4.1.8 | KJODLM_07185 | -
isotetradecanoyl-Diacylglycerol kinase | ATP + 1,2-Diisotetradecanoyl-sn-glycerol <-> ADP + 1,2-diisotetradecanoyl-sn-glycerol 3-phosphate | cytosol | 2.7.1.107 | KJODLM_04015 or KJODLM_08985 | -
isotetradecanoyl-phosphatidate cytidylyltransferase | CTP + 1,2-diisotetradecanoyl-sn-glycerol 3-phosphate -> PPi + H+ + CDP-1,2-diisotetradecanoylglycerol | cytosol | 2.7.7.41 | KJODLM_01540 | -
10-methyl-3-oxo-dodecanoyl-ACP:NADP+ oxidoreductase | NADPH + H+ + 10-methyl-3-oxo-dodecanoyl-ACP <-> NADP + 10-methyl-3-hydroxy-dodecanoyl-ACP | cytosol | 1.1.1.0 | KJODLM_02510 | -
10-methyl-3-hydroxy-dodecanoyl-ACP hydro-lyase | 10-methyl-3-hydroxy-dodecanoyl-ACP <-> H2O + 10-methyl-trans-dodec-2-enoyl-ACP | cytosol | 4.2.1.0 | KJODLM_02525 | -
12-methyl-3-oxo-tridecanoyl-ACP:NADP+ oxidoreductase | NADPH + H+ + 12-methyl-3-oxo-tridecanoyl-ACP <-> NADP + 12-methyl-3-hydroxy-tridecanoyl-ACP | cytosol | 1.1.1.0 | KJODLM_02510 | -
isotetradecanoyl-lipoteichoic acid synthesis (n=24), linked, N-acetylglucosamine substituted | 24 UDP-N-acetylglucosamine + Isotetradecanoyllipoteichoic acid (n=24), linked, unsubstituted <-> 24 UDP + Isotetradecanoyllipoteichoic acid (n=24), linked, N-acetyl-D-glucosamine | cytosol | 2.7.8.- | KJODLM_01355 | -
diacylglycerol kinase (n-C14:0) | ATP + 1,2-Diacyl-sn-glycerol ditetradecanoyl -> ADP + 1,2-ditetradecanoyl-sn-glycerol 3-phosphate | cytosol | 2.7.1.107 | KJODLM_04015 or KJODLM_08985 | -
CDP-diacylglycerol synthetase (n-C14:0) | CTP + 1,2-ditetradecanoyl-sn-glycerol 3-phosphate -> PPi + H+ + CDP-1,2-ditetradecanoylglycerol | cytosol | 2.7.7.41 | KJODLM_01540 | -
aldose reductase (acetol) | NADH + H+ + Acetol <-> NAD + (R)-1,2-Propanediol | cytosol | - | KJODLM_07835 | -
diacylglycerol kinase (n-C16:1) | ATP + 1,2-Diacyl-sn-glycerol dihexadec-9-enoyl -> ADP + 1,2-dihexadec-9-enoyl-sn-glycerol 3-phosphate | cytosol | 2.7.1.107 | KJODLM_04015 or KJODLM_08985 | -
CDP-diacylglycerol synthetase (n-C16:1) | CTP + 1,2-dihexadec-9-enoyl-sn-glycerol 3-phosphate -> PPi + H+ + CDP-1,2-dihexadec-9-enoylglycerol | cytosol | 2.7.7.41 | KJODLM_01540 | -
trans,trans,cis-geranylgeranyl-diphosphate:isopentenyl-diphosphategeranylgeranylcistransferase | Isopentenyldiphosphate + trans,trans,cis-Geranylgeranyl diphosphate -> PPi + H+ + ditrans,dicis-Pentaprenyl diphosphate | cytosol | 2.5.1.-, 2.5.1.31 | KJODLM_01535 | -
ditrans,dicis-pentaprenyl-diphosphate:isopentenyl-diphosphatepentaprenylcistransferase | Isopentenyldiphosphate + ditrans,dicis-Pentaprenyl diphosphate -> PPi + H+ + ditrans,tricis-Hexaprenyl diphosphate | cytosol | 2.5.1.-, 2.5.1.31 | KJODLM_01535 | -
ditrans,tricis-hexaprenyl-diphosphate:isopentenyl-diphosphatehexaprenylcistransferase | Isopentenyldiphosphate + ditrans,tricis-Hexaprenyl diphosphate -> PPi + H+ + ditrans,tetracis-Heptaprenyl diphosphate | cytosol | 2.5.1.-, 2.5.1.31 | KJODLM_01535 | -
ditrans,tetracis-heptaprenyl-diphosphate:isopentenyl-diphosphateheptaprenylcistransferase | Isopentenyldiphosphate + ditrans,tetracis-Heptaprenyl diphosphate -> PPi + H+ + ditrans,pentacis-Octaprenyl diphosphate | cytosol | 2.5.1.-, 2.5.1.31 | KJODLM_01535 | -
ditrans,pentacis-octaprenyl-diphosphate:isopentenyl-diphosphateoctaprenylcistransferase | Isopentenyldiphosphate + ditrans,pentacis-Octaprenyl diphosphate -> PPi + H+ + ditrans,hexacis-Nonaprenyl diphosphate | cytosol | 2.5.1.-, 2.5.1.31 | KJODLM_01535 | -
ditrans,hexacis-nonaprenyl-diphosphate:isopentenyl-diphosphatenonaprenylcistransferase | Isopentenyldiphosphate + ditrans,hexacis-Nonaprenyl diphosphate -> PPi + H+ + all trans Decaprenyl diphosphate | cytosol | 2.5.1.-, 2.5.1.31 | KJODLM_01535 | -
di-trans,poly-cis-decaprenyl-diphosphate:isopentenyl-diphosphate undecaprenylcistransferase | Isopentenyldiphosphate + all trans Decaprenyl diphosphate -> PPi + H+ + Bactoprenyl diphosphate | cytosol | 2.5.1.-, 2.5.1.31 | KJODLM_01535 | -
RXN0-6576 | S-Adenosyl-L-methionine + CPD0-2380 -> S-Adenosyl-homocysteine + methanetellurite | cytosol | 2.1.1.265 | KJODLM_08965 | -
rxn04132 | H2O + 5-Hydroxyisourate -> CO2 + H+ + (R)-Allantoin | cytosol | - | - | -
ATP aminohydrolase | H2O + ATP + H+ -> NH3 + ITP | cytosol | 3.5.4.18 | - | -
rxn04133 | H2O + 5-Hydroxyisourate -> CO2 + H+ + Allantoin | cytosol | - | - | -
RXN-13329 | NH3 + Glyoxalate -> H2O + Iminoglycine | cytosol | - | - | -
enterobactin Fe(III) binding (spontaneous) | Enterobactin + fe3 <-> Fe-enterochlin | extracellular | - | - | -
Spermidine synthase | S-Adenosyl-L-methionine + Putrescine -> CO2 + 5-Methylthioadenosine + Spermidine | cytosol | - | - | -
glutarate--coa ligase | ATP + CoA + Glutarate -> Glutaryl-CoA + PPi + AMP | cytosol | - | - | -
sulfoethylcysteine synthase | NADH + H+ + 2-(sulfomethyl)thiazolidine-4-carboxylic acid -> NAD + sulfoethylcysteine | cytosol | - | - | -
7,8-didemethyl-8-hydroxy-5-deazariboflavin synthetase | H2O + 2 NADP + p-hydroxyphenylpyruvate + 4--1-D-Ribitylamino-5-aminouracil -> 7,8-didemethyl-8-hydroxy-5-deazariboflavin + 2 NADPH + NH3 + 2 H+ + Oxalate | cytosol | - | - | -
alpha-ketosubmerate:CoA ligase | Pimeloyl-CoA + Glycerate -> 2-oxooctanedioic acid + H2O + Acetyl-CoA | cytosol | - | - | -
Acetyl-CoA:carbon-dioxide ligase (ADP-forming) | Acetyl-CoA + Carboxybiotin-carboxyl-carrier protein -> Malonyl-CoA + Holo-[carboxylase] | cytosol | 6.4.1.2 | KJODLM_02540 and KJODLM_02535 | -
biotin-carboxyl-carrier-protein:carbon-dioxide ligase (ADP-forming) | ATP + H2CO3 + Holo-[carboxylase] -> ADP + Phosphate + H+ + Carboxybiotin-carboxyl-carrier protein | cytosol | 6.3.4.14 | KJODLM_06895 and KJODLM_02530 and KJODLM_02520 | -
alpha-ketosubmerate decarboxylase | H+ + 2-oxooctanedioic acid -> CO2 + 7-oxoheptanoic acid | cytosol | - | - | -
2-phospho-L-lactate synthase | GTP + L-Lactate -> GDP + H+ + 2-phospho-L-lactate | cytosol | - | - | -
LPPG synthetase | 2-phospho-L-lactate + GTP -> lactyl-(2)-diphospho-(5')-guanosine + PPi | cytosol | - | - | -
Thiosulfate-cytochrome c oxidoreductase | 2 H+ + Tetrathionate + Cytochrome c2+ -> 2 H2S2O3 + Cytochrome c3+ | cytosol | - | - | -
NADH dehydrogenase (menaquinone-8 & 0 protons) | NADH + H+ + Menaquinone 8 -> NAD + Menaquinol 8 | cytosol | 1.6.5.3 | KJODLM_08015 | -
fumarate reductase | Fumarate + Menaquinol 8 -> Succinate + Menaquinone 8 | cytosol | 1.3.99.1 | - | -
dihydroorotic acid (menaquinone-8) | S-Dihydroorotate + Menaquinone 8 -> Orotate + Menaquinol 8 | cytosol | 1.3.3.1 | KJODLM_06085 | -
L-Lactate dehydrogenase (menaquinone) | L-Lactate + Menaquinone 8 -> Pyruvate + Menaquinol 8 | cytosol | 1.1.2.3 | KJODLM_04445 or KJODLM_07520 | -